Glycolysis / Gluconeogenesis in an organism or community that the file does not name
Subsystem of SRR9275396.asm1 (Gibbons-Lab/2021_microbiome_course_data), a genome-scale metabolic model of an organism or community that the file does not name. It holds 29 reactions and 43 genes.
The model file names no subsystems; reactions are grouped by the subsystem or pathway that their identifiers have in BiGG, VMH, KEGG or MetaCyc, so a group may be only a fragment of its pathway.

- Ethanol + NADP+ ⇌ Acetaldehyde + H+ + NADPH in the cytosol. Alcohol dehydrogenase (ethanol, NADP) (EC 1.1.1.1, 1.1.1.184, 1.1.1.2, 1.1.1.21, 1.1.1.71), encoded by k141_112_19 or k141_18_67. KEGG R00746; MetaNetX MNXR95726.
- D-Glycerate 2-phosphate ⇌ H2O + Phosphoenolpyruvate in the cytosol. Enolase (EC 4.2.1.11), encoded by k141_155_91. Rhea 10164, 10165; KEGG R00658; MetaNetX MNXR97932.
- ADP + H+ + Phosphoenolpyruvate → ATP + Pyruvate in the cytosol. Pyruvate kinase (EC 2.7.1.40), encoded by k141_153_127 or k141_153_270. Rhea 18157, 18158; KEGG R00200; MetaNetX MNXR103371.
- L-Lactate + NAD+ ⇌ H+ + NADH + Pyruvate in the cytosol. L-lactate dehydrogenase (EC 1.1.1.27), encoded by k141_10_31. Rhea 23444, 23445; KEGG R00703; MetaNetX MNXR101040.
- CoA + NAD+ + Pyruvate → Acetyl-CoA + CO2 + NADH in the cytosol. Pyruvate dehydrogenase (EC 1.2.1.51, 1.2.4.1, 1.8.1.4, 2.3.1.12), encoded by k141_153_65. Rhea 28042, 28043; KEGG R00209; MetaNetX MNXR102425.
- CoA + 2 Oxidized ferredoxin + Pyruvate → Acetyl-CoA + CO2 + 2 Reduced ferredoxin + H+ in the cytosol. Pyruvate-ferredoxin oxidoreductase (EC 1.2.7.1, 1.2.7.11), encoded by k141_110_15 or (k141_110_15 and k141_93_43 and k141_93_45 and k141_93_46). KEGG R01196; MetaNetX MNXR103066.
- D-Glucose 1-phosphate + H2O → D-Glucose + Phosphate in the cytosol. Glucose-1-phosphatase (EC 3.1.3.10), encoded by k141_29_20. Rhea 19933, 19934; KEGG R00304; MetaNetX MNXR99844.
- D-Glucose (glc__bD_c) ⇌ D-Glucose (glc__D_c) in the cytosol. Aldose 1-epimerase (glucose), encoded by k141_93_28. MetaNetX MNXR138465.
- Alpha D-glucose ⇌ D-Glucose in the cytosol. GalMr_2, encoded by k141_110_30.
- ATP + D-Glucose → ADP + D-Glucose 6-phosphate + H+ in the cytosol. Hexokinase (D-glucose:ATP) (EC 2.7.1.1, 2.7.1.2), encoded by k141_21_6 or k141_75_21. Rhea 17825, 17826; KEGG R00299; MetaNetX MNXR100612.
- D-Glucose 6-phosphate ⇌ D-Fructose 6-phosphate in the cytosol. Glucose-6-phosphate isomerase (EC 5.3.1.9), encoded by k141_21_13. MetaNetX MNXR102535.
- D-Fructose 6-phosphate ⇌ Dihydroxyacetone + Glyceraldehyde 3-phosphate in the cytosol. Fructose 6-phosphate aldolase (EC 4.1.2), encoded by k141_29_105. Rhea 28002, 28003; MetaNetX MNXR99075.
- D-Fructose 1,6-bisphosphate ⇌ Dihydroxyacetone phosphate + Glyceraldehyde 3-phosphate in the cytosol. Fructose-bisphosphate aldolase (EC 4.1.2.13), encoded by k141_125_108 or k141_60_55. Rhea 14729, 14730; KEGG R01068; MetaNetX MNXR99459.
- Dihydroxyacetone phosphate ⇌ Glyceraldehyde 3-phosphate in the cytosol. Triose-phosphate isomerase (EC 5.3.1.1), encoded by k141_103_9 or k141_5_8. Rhea 18585, 18586; KEGG R01015; MetaNetX MNXR104918.
- Glyceraldehyde 3-phosphate + NAD+ + Phosphate ⇌ 3-Phospho-D-glyceroyl phosphate + H+ + NADH in the cytosol. Glyceraldehyde-3-phosphate dehydrogenase (EC 1.2.1.12, 1.2.1.59), encoded by k141_148_50. Rhea 10300, 10301; KEGG R01061; MetaNetX MNXR100040.
- 3-Phospho-D-glycerate + ATP ⇌ 3-Phospho-D-glyceroyl phosphate + ADP in the cytosol. Phosphoglycerate kinase (EC 2.7.2.3), encoded by k141_5_8. Rhea 14801, 14802; KEGG R01512; MetaNetX MNXR102538.
- Glyceraldehyde 3-phosphate + H2O + NADP+ → 3-Phospho-D-glycerate + 2 H+ + NADPH in the cytosol. GD3P2, encoded by k141_148_31.
- D-Glycerate 2-phosphate ⇌ 3-Phospho-D-glycerate in the cytosol. Phosphoglycerate mutase (EC 5.4.2.1, 5.4.2.11, 5.4.2.12), encoded by k141_0_38 or k141_125_106 or k141_125_132 or k141_12_28. Rhea 15901, 15902; KEGG R01518; MetaNetX MNXR102547.
- Beta D glucose 6 phosphate ⇌ D-Fructose 6-phosphate in the cytosol. Glucose 6 phosphate isomerase (EC 5.3.1.9), encoded by k141_21_13. KEGG R03321; MetaNetX MNXR99910.
- ATP + D-Fructose 6-phosphate → ADP + D-Fructose 1,6-bisphosphate + H+ in the cytosol. Phosphofructokinase (EC 2.7.1.11), encoded by k141_125_69 or k141_153_137 or k141_93_59. Rhea 16109, 16110; MetaNetX MNXR102507.
- D-Fructose 1,6-bisphosphate + H2O → D-Fructose 6-phosphate + Phosphate in the cytosol. Fructose-bisphosphatase (EC 3.1.3.11), encoded by k141_29_20 or k141_29_94 or k141_46_26 or k141_74_53. Rhea 11064, 11065; MetaNetX MNXR99465.
- Alpha-D-glucose 6 phosphate ⇌ D-Fructose 6-phosphate in the cytosol. Glucose-6-phosphateisomerase,glycosome, encoded by k141_21_13.
- Dihydrolipolprotein H2S2X + NAD+ → H+ + Lipoylprotein S2X + NADH in the cytosol. Glycine-cleavage complex (EC 1.8.1.4), encoded by k141_153_65 or (k141_153_65 and k141_49_67 and k141_71_14). KEGG R03815; MetaNetX MNXR100069.
- ATP + D-Glucose 1-phosphate + H+ → ADPglucose + Diphosphate in the cytosol. Glucose-1-phosphate adenylyltransferase (EC 2.7.7.27), encoded by k141_124_67 or k141_21_83. Rhea 12120, 12121; KEGG R00948; MetaNetX MNXR100243.
- ATP + Alpha D-glucose → ADP + Alpha-D-glucose 6 phosphate + H+ in the cytosol. Glucokinase/hexokinase (glc-A), encoded by k141_21_6.
- D-Glucose 1-phosphate ⇌ Alpha-D-glucose 6 phosphate in the cytosol. Phosphoglucomutase (EC 5.4.2.2, 5.4.2.5), encoded by k141_110_32. Rhea 23536, 23537; KEGG R00959; MetaNetX MNXR102528.
- GTP + Oxaloacetate → CO2 + GDP + Phosphoenolpyruvate in the cytosol. Phosphoenolpyruvate carboxykinase (GTP) (EC 4.1.1.32), encoded by k141_153_194. Rhea 10388, 10389; KEGG R00431; MetaNetX MNXR102487.
- Glycogen C6H10O5 → Branching glycogen in the cytosol. 1,4-alpha-glucan branching enzyme (glycogen -> bglycogen) (EC 2.4.1.18), encoded by k141_29_91. MetaNetX MNXR100155.
- Branching glycogen → Glycogen C6H10O5 in the cytosol. Glycogen debranching enzyme (bglycogen -> glycogen) (EC 2.4.1.18), encoded by k141_12_23 or k141_49_81. MetaNetX MNXR100155.

Genes: k141_112_19, k141_18_67, k141_155_91, k141_29_105, k141_125_108, k141_60_55, k141_29_20, k141_29_94, k141_46_26, k141_74_53, k141_21_13, k141_93_28, k141_148_50, k141_153_65, k141_49_67, k141_71_14, k141_148_31, k141_29_91, k141_12_23, k141_49_81, k141_124_67, k141_21_83, k141_21_6, k141_110_30, k141_75_21, k141_10_31, k141_153_194, k141_125_69, k141_153_137, k141_93_59, k141_110_32, k141_5_8, k141_0_38, k141_125_106, k141_125_132, k141_12_28, k141_110_15, k141_93_43, k141_93_45, k141_93_46, k141_153_127, k141_153_270, k141_103_9